Synthesis and degradation of ketone bodies in Bacillus cereus var. anthracis (strain CI)
Subsystem of Path2Models BMID000000140500, a genome-scale metabolic model of Bacillus cereus var. anthracis (strain CI). It holds 3 reactions and 6 genes.
The model assigns no subsystems; reactions are grouped by the KEGG pathway of their KEGG reaction, so a group may be only a fragment of its pathway. Arrows are two-way because the pipeline did not curate directions.

1. Acetyl-CoA:acetyl-CoA C-acetyltransferase (MNXR341_i), EC 2.3.1.16, 2.3.1.9
   CoA + acetoacetyl-CoA(4-) <=> 2 acetyl-CoA(4-)  (intracellular)
   Genes: BACI_c35720 or BACI_c39880 or BACI_c53390

2. (S)-3-hydroxy-3-methylglutaryl-CoA acetoacetate-lyase (acetyl-CoA-forming) (MNXR2984_i), EC 4.1.3.4
   acetoacetate + acetyl-CoA(4-) <=> (3S)-3-hydroxy-3-methylglutaryl-CoA(5-)  (intracellular)
   Genes: BACI_c25200 or MetaCyc_GHO7_2466_MONOMER

3. (R)-3-Hydroxybutanoate:NAD+ oxidoreductase (MNXR943_i), EC 1.1.1.30
   (R)-3-hydroxybutanoate + NAD(+) <=> H(+) + NADH(2-) + acetoacetate  (intracellular)
   Genes: BACI_c39970

Genes: BACI_c35720, BACI_c39880, BACI_c53390, BACI_c25200, MetaCyc_GHO7_2466_MONOMER, BACI_c39970